One subsystem of Path2Models BMID000000140788, a genome-scale metabolic model of Kytococcus sedentarius (strain ATCC 14392 / DSM 20547 / CCM 314 / 541): 13 reactions and 16 genes.
The model assigns no subsystems; reactions are grouped by the KEGG pathway of their KEGG reaction, so a group may be only a fragment of its pathway. Arrows are two-way because the pipeline did not curate directions.

reaction | equation | compartment | EC | gene rule | PMID
Acetyl-CoA:acetyl-CoA C-acetyltransferase | CoA + acetoacetyl-CoA(4-) <=> 2 acetyl-CoA(4-) | intracellular | 2.3.1.16, 2.3.1.9 | Ksed_07120 or Ksed_09440 or Ksed_21250 | -
Acetyl-CoA:carbon-dioxide ligase (ADP-forming) | H(+) + malonyl-CoA(5-) + ADP + phosphate <=> acetyl-CoA(4-) + ATP + bicarbonate | intracellular | 6.4.1.2 | Ksed_05680 or Ksed_08190 | -
Propanoyl-CoA:carbon-dioxide ligase (ADP-forming) | H(+) + (S)-methylmalonyl-CoA(5-) + ADP + phosphate <=> ATP + bicarbonate + propionyl-CoA(4-) | intracellular | 6.4.1.3 | Ksed_08340 | -
propanoyl-CoA:phosphate propanoyltransferase | CoA + propanoyl phosphate <=> propionyl-CoA(4-) + phosphate | intracellular | 2.3.1.8, 2.3.1.n10 | Ksed_11260 | -
Propionyladenylate:CoA propionyltransferase | H(+) + AMP + propionyl-CoA(4-) <=> CoA + propanoyl-AMP(1-) | intracellular | 6.2.1.1, 6.2.1.17 | Ksed_01080 or Ksed_15890 | -
ATP:propanoate adenylyltransferase | H(+) + ATP + propionate <=> diphosphate(3-) + propanoyl-AMP(1-) | intracellular | 2.8.3.1, 6.2.1.1, 6.2.1.17 | Ksed_01080 or Ksed_15890 | -
3-Hydroxypropionyl-CoA hydro-lyase | H2O + acryloyl-CoA(4-) <=> 3-hydroxypropanoyl-CoA(4-) | intracellular | 4.2.1.116, 4.2.1.17 | Ksed_01520 | -
ATP:propanoate phosphotransferase | ATP + propionate <=> propanoyl phosphate + ADP | intracellular | 2.7.2.1, 2.7.2.15 | Ksed_11270 | -
Propan-2-ol:NADP+ oxidoreductase | H(+) + acetone + NADPH <=> propan-2-ol + NADP(+) | intracellular | 1.1.1.2, 1.1.1.80 | - | -
Succinate:CoA ligase (ADP-forming) | ADP + phosphate + succinyl-CoA(5-) <=> CoA + succinate(2-) + ATP | intracellular | 6.2.1.4, 6.2.1.5 | Ksed_07730 or Ksed_07740 | -
Succinate:CoA ligase (GDP-forming) | H(+) + CoA + succinate(2-) + GTP <=> GDP(2-) + phosphate + succinyl-CoA(5-) | intracellular | 6.2.1.4 | Ksed_07730 or Ksed_07740 | -
(R)-Methylmalonyl-CoA CoA-carbonylmutase | succinyl-CoA(5-) <=> (R)-methylmalonyl-CoA(5-) | intracellular | 5.4.99.2 | Ksed_22170 or Ksed_22180 | -
Methylmalonyl-CoA epimerase | (R)-methylmalonyl-CoA(5-) <=> (S)-methylmalonyl-CoA(5-) | intracellular | 5.1.99.1 | Ksed_09410 | -

Genes: Ksed_07730, Ksed_07740, Ksed_07120, Ksed_09440, Ksed_21250, Ksed_22170, Ksed_22180, Ksed_09410, Ksed_08340, Ksed_01520, Ksed_05680, Ksed_08190, Ksed_11260, Ksed_01080, Ksed_15890, Ksed_11270

Subsystem: Propanoate metabolism